Pathway: Mismatch repair - Aeromonas hydrophila subsp. hydrophila ATCC 7966
KEGG pathway aha03430
Organism: Aeromonas hydrophila subsp. hydrophila ATCC 7966 (Prokaryotes > Bacteria > other Gammaproteobacteria > Aeromonas)
The steps and any description are KEGG's general ones. This genome's genes are matched to them by orthology.
Class: Genetic Information Processing > Replication and repair

## Genes
* mutS (AHA_3718): DNA mismatch repair protein MutS [K03555]
* mutL (AHA_0922): DNA mismatch repair protein MutL [K03572]
* mutH (AHA_0671): DNA mismatch repair endonuclease MutH [K03573]
* uvrD (AHA_0220): DNA helicase II [K03657; EC 5.6.2.4]
* AHA_1899: exodeoxyribonuclease I [K01141; EC 3.1.11.1]
* xseA (AHA_1983): exodeoxyribonuclease VII, large subunit [K03601; EC 3.1.11.6]
* AHA_3319: exodeoxyribonuclease VII, small subunit [K03602; EC 3.1.11.6]
* recJ (AHA_3270): single-stranded-DNA-specific exonuclease RecJ [K07462; EC 3.1.-.-]
* ssb (AHA_3957): single-strand binding protein [K03111]
* dnaE (AHA_1188): DNA polymerase III, alpha subunit [K02337; EC 2.7.7.7]
* dnaN (AHA_0002): DNA polymerase III, beta subunit [K02338; EC 2.7.7.7]
* dnaX (AHA_2211): DNA polymerase III, subunits gamma and tau [K02343; EC 2.7.7.7]
* holA (AHA_3250): DNA polymerase III, delta subunit [K02340; EC 2.7.7.7]
* holB (AHA_2257): DNA polymerase III, delta' subunit [K02341; EC 2.7.7.7]
* AHA_2058: DNA polymerase III, epsilon subunit [K02342; EC 2.7.7.7]
* dnaQ (AHA_1570): DNA polymerase III, epsilon subunit [K02342; EC 2.7.7.7]
* AHA_3701: DNA polymerase III, chi subunit [K02339; EC 2.7.7.7]
* ligA (AHA_1229): DNA ligase, NAD-dependent [K01972; EC 6.5.1.2]
* AHA_3186: DNA adenine methylase [K06223; EC 2.1.1.72]
